Pathway: Selenocompound metabolism - Bartonella henselae BM1374163
KEGG pathway bhn00450
Organism: Bartonella henselae BM1374163 (Prokaryotes > Bacteria > Alphaproteobacteria > Bartonella)
Genes are placed on KEGG's reference pathway by orthology. The organism may not use every step.
Only part of this genome's gene assignments is listed here.
Class: Metabolism > Metabolism of other amino acids

Reactions
- L-Selenocysteine => L-Alanine + Hydrogen selenide. L-Selenocysteine + Reduced acceptor <=> Hydrogen selenide + L-Alanine + Acceptor (R03599, EC 4.4.1.16). Catalysed by cysteine desulfurase / selenocysteine lyase: nifS2 (PRJBM_00847).
- L-Selenomethionine => Selenomethionyl-tRNA(Met). ATP + L-Selenomethionine + tRNA(Met) <=> AMP + Diphosphate + Selenomethionyl-tRNA(Met) (R04773, EC 6.1.1.10). Catalysed by methionyl-tRNA synthetase: metS (PRJBM_00834).
- Selenite => Hydrogen selenide. Hydrogen selenide + 3 NADP+ + 3 H2O <=> Selenite + 3 NADPH + 5 H+ (R03596, EC 1.8.1.9). Catalysed by thioredoxin reductase (NADPH): trxB (PRJBM_01126).
- Methylselenic acid => Methaneselenol. 2 NADPH + 2 H+ + Methylselenic acid <=> 2 NADP+ + 2 H2O + Methaneselenol (R09372, EC 1.8.1.9). Catalysed by thioredoxin reductase (NADPH): trxB.
